Pyruvate metabolism - Chlamydia trachomatis Ia/SotonIa1
KEGG pathway ctrh00620
Organism: Chlamydia trachomatis Ia/SotonIa1 (Prokaryotes > Bacteria > Chlamydiota > Chlamydia)
Projected from a reference pathway through KEGG orthologs, so not all of it need apply to this organism.
Class: Metabolism > Carbohydrate metabolism

[Pyruvate oxidation, pyruvate => acetyl-CoA (module M00307, complete in this genome)]
1) Pyruvate + Thiamin diphosphate => 2-(alpha-Hydroxyethyl)thiamine diphosphate. Pyruvate + Thiamin diphosphate <=> 2-(alpha-Hydroxyethyl)thiamine diphosphate + CO2 (R00014, EC 1.2.4.1). Catalysed by pyruvate dehydrogenase E1 component subunit alpha: SOTONIA1_00256; pyruvate dehydrogenase E1 component subunit beta: SOTONIA1_00257.
2) 2-(alpha-Hydroxyethyl)thiamine diphosphate + Enzyme N6-(lipoyl)lysine <=> [Dihydrolipoyllysine-residue acetyltransferase] S-acetyldihydrolipoyllysine + Thiamin diphosphate (R03270, EC 1.2.4.1). Catalysed by pyruvate dehydrogenase E1 component subunit alpha: SOTONIA1_00256; pyruvate dehydrogenase E1 component subunit beta: SOTONIA1_00257.
3) [Dihydrolipoyllysine-residue acetyltransferase] S-acetyldihydrolipoyllysine <=> Acetyl-CoA + Enzyme N6-(dihydrolipoyl)lysine. Acetyl-CoA + Enzyme N6-(dihydrolipoyl)lysine <=> CoA + [Dihydrolipoyllysine-residue acetyltransferase] S-acetyldihydrolipoyllysine (R02569, EC 2.3.1.12). Catalysed by pyruvate dehydrogenase E2 component (dihydrolipoyllysine-residue acetyltransferase): SOTONIA1_00258.
Alternative to steps 1-3: Pyruvate => Acetyl-CoA. Pyruvate + CoA + NAD+ <=> Acetyl-CoA + CO2 + NADH + H+ (R00209, EC 1.2.1.104). Catalysed by pyruvate dehydrogenase E1 component subunit alpha: SOTONIA1_00256; pyruvate dehydrogenase E1 component subunit beta: SOTONIA1_00257; dihydrolipoyl dehydrogenase: SOTONIA1_00593; pyruvate dehydrogenase E2 component (dihydrolipoyllysine-residue acetyltransferase): SOTONIA1_00258.
4) Enzyme N6-(dihydrolipoyl)lysine <=> Enzyme N6-(lipoyl)lysine. Enzyme N6-(dihydrolipoyl)lysine + NAD+ <=> Enzyme N6-(lipoyl)lysine + NADH + H+ (R07618, EC 1.8.1.4). Catalysed by dihydrolipoyl dehydrogenase: SOTONIA1_00593.

[Further reactions]
Oxaloacetate <=> (S)-Malate. (S)-Malate + NAD+ <=> Oxaloacetate + NADH + H+ (R00342, EC 1.1.1.37). Catalysed by malate dehydrogenase: SOTONIA1_00396.
Phosphoenolpyruvate => Pyruvate. ATP + Pyruvate <=> ADP + Phosphoenolpyruvate (R00200, EC 2.7.1.40). Catalysed by pyruvate kinase: SOTONIA1_00349.
Acetyl-CoA => Malonyl-CoA. ATP + Acetyl-CoA + HCO3- <=> ADP + Orthophosphate + Malonyl-CoA (R00742, EC 6.4.1.2). Catalysed by acetyl-CoA carboxylase, biotin carboxylase subunit: SOTONIA1_00126; acetyl-CoA carboxylase carboxyl transferase subunit alpha: SOTONIA1_00276; acetyl-CoA carboxylase carboxyl transferase subunit beta: SOTONIA1_00304; acetyl-CoA carboxylase biotin carboxyl carrier protein: SOTONIA1_00125.
Phosphoenolpyruvate => Pyruvate. Nucleoside triphosphate + Pyruvate <=> NDP + Phosphoenolpyruvate (R02320, EC 2.7.1.40). Catalysed by pyruvate kinase: SOTONIA1_00349.
Oxaloacetate <=> Phosphoenolpyruvate. GTP + Oxaloacetate <=> GDP + Phosphoenolpyruvate + CO2 (R00431, EC 4.1.1.32). Catalysed by phosphoenolpyruvate carboxykinase (GTP): SOTONIA1_00758.
Oxaloacetate <=> Phosphoenolpyruvate. ITP + Oxaloacetate <=> IDP + Phosphoenolpyruvate + CO2 (R00726, EC 4.1.1.32). Catalysed by phosphoenolpyruvate carboxykinase (GTP): SOTONIA1_00758.
(S)-Malate <=> Fumarate. (S)-Malate <=> Fumarate + H2O (R01082, EC 4.2.1.2). Catalysed by fumarate hydratase, class II: SOTONIA1_00916.

[Modules complete in this genome]
Pyruvate oxidation, pyruvate => acetyl-CoA (M00307)
